Organism: Homo sapiens
Category: Metabolite Pathway / Metabolic

## Description
A triglyceride (TG, triacylglycerol, TAG, or triacylglyceride) is an ester derived from glycerol and three fatty acids. Triglycerides are the main constituents of body fat in humans and other animals, as well as vegetable fat. They are also present in the blood to enable the bidirectional transference of adipose fat and blood glucose from the liver, and are a major component of human skin oils. (Wikipedia) De novo biosynthesis of triglycerides is also known as the phosphatidic acid pathway, and it is mainly associated with the liver and adipose tissue. All membrane-localized enzymes are coloured dark green in the image. First, dihydroxyacetone phosphate (or glycerone phosphate) from glycolysis is used by the cytosolic enzyme glycerol-3-phosphate dehydrogenase [NAD(+)] to synthesize sn-glycerol 3-phosphate. Second, the mitochondrial outer membrane enzyme glycerol-3-phosphate acyltransferase esterifies an acyl-group to the sn-1 position of sn-glycerol 3-phosphate to form 1-acyl-sn-glycerol 3-phosphate (lysophosphatidic acid or LPA). The next three steps are localized to the endoplasmic reticulum membrane. The enzyme 1-acyl-sn-glycerol-3-phosphate acyltransferase converts LPA into phosphatidic acid (1,2-diacyl-sn-glycerol 3-phosphate) by esterifying an acyl-group to the sn-2 position of the glycerol backbone. Next, magnesium-dependent phosphatidate phosphatase catalyzes the conversion of phosphatidic acid into diacylglycerol. Last, the enzyme diacylglycerol O-acyltransferase synthesizes triacylglycerol from diacylglycerol and a fatty acyl-CoA.

## Proteins
Glycerol-3-phosphate acyltransferase 1, mitochondrial (GPAM, Q9HCL2); Glycerol-3-phosphate dehydrogenase [NAD(+)], cytoplasmic (GPD1, P21695); 1-acyl-sn-glycerol-3-phosphate acyltransferase alpha (AGPAT1, Q99943); Diacylglycerol O-acyltransferase 1 (DGAT1, O75907); Phosphatidate phosphatase LPIN1 (LPIN1, Q14693)

## Metabolites
Coenzyme A; DG(i-21:0/i-13:0/0:0); Dihydroxyacetone phosphate; Glycerol 3-phosphate; Hydrogen Ion; Isoheneicosanoyl-CoA; Isooctadecanoyl-CoA; Isotridecanoyl-CoA; LPA(i-21:0/0:0); NAD; NADH; PA(i-21:0/i-13:0); Phosphate; TG(i-21:0/i-13:0/i-18:0); Water

## Steps
1. NADH + Dihydroxyacetone phosphate + Hydrogen Ion => NAD + Glycerol 3-phosphate; enzyme: Glycerol-3-phosphate dehydrogenase [NAD(+)], cytoplasmic (GPD1)
2. Isoheneicosanoyl-CoA + Glycerol 3-phosphate => Coenzyme A + LPA(i-21:0/0:0); enzyme: Glycerol-3-phosphate acyltransferase 1, mitochondrial (GPAM)
3. LPA(i-21:0/0:0) + Isotridecanoyl-CoA => Coenzyme A + PA(i-21:0/i-13:0); enzyme: 1-acyl-sn-glycerol-3-phosphate acyltransferase alpha (AGPAT1)
4. PA(i-21:0/i-13:0) + Water => DG(i-21:0/i-13:0/0:0) + Phosphate; enzyme: Phosphatidate phosphatase LPIN1 (LPIN1)
5. Isooctadecanoyl-CoA + DG(i-21:0/i-13:0/0:0) => Coenzyme A + TG(i-21:0/i-13:0/i-18:0); enzyme: Diacylglycerol O-acyltransferase 1 (DGAT1)

## Linked pathways
Glycolysis via Dihydroxyacetone phosphate

## References
PMID 18238778, PMID 21873652, PMID 16214399, PMID 8944226, PMID 24549054, PMID 7772607, PMID 14702039, PMID 17974005

Pathway: De Novo Triacylglycerol Biosynthesis TG(i-21:0/i-13:0/i-18:0) (SMP0041283, PW042187)